# RNA polymerase - Pseudonocardia sp. AL041005-10
KEGG pathway psea03020
Organism: Pseudonocardia sp. AL041005-10 (Prokaryotes > Bacteria > Actinomycetota > Pseudonocardia)
Genes are placed on KEGG's reference pathway by orthology. The organism may not use every step.
Class: Genetic Information Processing > Transcription

## Genes
  WY02_12520: DNA-directed RNA polymerase subunit beta [K03043; EC 2.7.7.6]
  WY02_12340: DNA-directed RNA polymerase subunit alpha [K03040; EC 2.7.7.6]
  WY02_03915: DNA-directed RNA polymerase subunit omega [K03060; EC 2.7.7.6]
